# Folate biosynthesis - Streptococcus intermedius B196
KEGG pathway sib00790
Organism: Streptococcus intermedius B196 (Prokaryotes > Bacteria > Bacilli > Streptococcus)
Derived from the reference map by orthology, which does not show that the pathway is active here.
Class: Metabolism > Metabolism of cofactors and vitamins

[Reactions]
  7,8-Dihydroneopterin 3'-triphosphate => Dihydroneopterin phosphate. 7,8-Dihydroneopterin 3'-triphosphate + H2O <=> Dihydroneopterin phosphate + Diphosphate (R04638, EC 3.6.1.67). Catalysed by dihydroneopterin triphosphate diphosphatase: SIR_0540.
  Dihydropteroate => Dihydrofolate. ATP + Dihydropteroate + L-Glutamate <=> ADP + Orthophosphate + Dihydrofolate (R02237, EC 6.3.2.12, 6.3.2.17). Catalysed by dihydrofolate synthase / folylpolyglutamate synthase: SIR_1643, folC (SIR_1797).
  Dihydrofolate <=> Tetrahydrofolate. Tetrahydrofolate + NAD+ <=> Dihydrofolate + NADH + H+ (R00936, EC 1.5.1.3). Catalysed by dihydrofolate reductase: folA (SIR_0895).
  Dihydrofolate <=> Tetrahydrofolate. Tetrahydrofolate + NADP+ <=> Dihydrofolate + NADPH + H+ (R00939, EC 1.5.1.3). Catalysed by dihydrofolate reductase: folA.
  Dihydrofolate <=> Folate. Dihydrofolate + NAD+ <=> Folate + NADH + H+ (R02235, EC 1.5.1.3). Catalysed by dihydrofolate reductase: folA.
  Folate => Tetrahydrofolate. Tetrahydrofolate + 2 NAD+ <=> Folate + 2 NADH + 2 H+ (R00937, EC 1.5.1.3). Catalysed by dihydrofolate reductase: folA.
  Tetrahydrofolate <=> THF-L-glutamate. ATP + Tetrahydrofolate + L-Glutamate <=> ADP + Orthophosphate + THF-L-glutamate (R00942, EC 6.3.2.17). Catalysed by dihydrofolate synthase / folylpolyglutamate synthase: SIR_1643, folC.
  Folate => Tetrahydrofolate. Tetrahydrofolate + 2 NADP+ <=> Folate + 2 NADPH + 2 H+ (R00940, EC 1.5.1.3). Catalysed by dihydrofolate reductase: folA.
  Dihydrofolate <=> Folate. Dihydrofolate + NADP+ <=> Folate + NADPH + H+ (R02236, EC 1.5.1.3). Catalysed by dihydrofolate reductase: folA.
  7,8-Dihydrobiopterin => Tetrahydrobiopterin. Tetrahydrobiopterin + NADP+ <=> 7,8-Dihydrobiopterin + NADPH + H+ (R11765, EC 1.5.1.3). Catalysed by dihydrofolate reductase: folA.
  THF-polyglutamate <=> THF-polyglutamate. ATP + THF-polyglutamate(n) + L-Glutamate <=> ADP + Orthophosphate + THF-polyglutamate(n+1) (R04241, EC 6.3.2.17). Catalysed by dihydrofolate synthase / folylpolyglutamate synthase: SIR_1643, folC.
